AGORA2 Escherichia coli O157 str NCCP15739: Folate metabolism
Organism: Escherichia coli O157 str NCCP15739
24 reactions and 19 genes.

reaction | equation | compartment | EC | gene rule | PMID
ADCS: 4-amino-4-deoxychorismate synthase | chorismate + L-glutamine => 4-amino-4-deoxychorismate + L-glutamate | cytosol | 2.6.1.85 | 1317130.3.2024_22.peg or 1317130.3.980_21.peg | -
ADCL: 4-aminobenzoate synthase | 4-amino-4-deoxychorismate => 4-Aminobenzoate + proton + Pyruvate | cytosol | 4.1.3.38 | 1317130.3.2886.peg | -
DHPS: dihydropteroate synthase | 2-Amino-4-hydroxy-6-hydroxymethyl-7,8-dihydropteridine + 4-Aminobenzoate => Dihydropteroate + Water | cytosol | 2.5.1.15 | D809_RS0115345 | -
DHFS: dihydrofolate synthase | ATP + Dihydropteroate + L-glutamate => ADP + 7,8-Dihydrofolate + proton + hydrogenphosphate | cytosol | 6.3.2.12 | 1317130.3.2304_11_19.peg | -
DHFOR2: dihydrofolate reductase | 7,8-Dihydrofolate + Nicotinamide adenine dinucleotide phosphate <=> Folate + Nicotinamide adenine dinucleotide phosphate - reduced | cytosol | 1.5.1.3 | D809_RS0107455 or D809_RS0100950 | -
DHFR: Dihydrofolate Reductase | 7,8-Dihydrofolate + proton + Nicotinamide adenine dinucleotide phosphate - reduced <=> Nicotinamide adenine dinucleotide phosphate + 5,6,7,8-Tetrahydrofolate | cytosol | 1.5.1.3 | 1317130.3.175_12.peg | -
FPGS_tm: TetrahydrofolateL-glutamate gamma-ligase (ADP-forming) | ATP + L-glutamate + 5,6,7,8-Tetrahydrofolate => ADP + proton + hydrogenphosphate + Tetrahydrofolyl-[Glu](2) | cytosol | 6.3.2.17 | 1317130.3.2304_11_19.peg | -
FOLD3: dihydropteroate synthase | 2-Amino-4-hydroxy-6-hydroxymethyl-7,8-dihydropteridine diphosphate + 4-Aminobenzoate => Dihydropteroate + Diphosphate | cytosol | 2.5.1.15 | 1317130.3.3064.peg | -
FPGS7: Folylpolyglutamate Synthetase (10Fthf) | 10-Formyltetrahydrofolate + ATP + 4 L-glutamate => 10-formyltetrahydrofolate-[Glu](5) + ADP + 3 Water + proton + hydrogenphosphate | cytosol | 6.3.2.17 | D809_RS0111490 and D809_RS0111490 | -
AKP1: alkaline phosphatase (Dihydroneopterin) | 7,8-dihydroneopterin 3-triphosphate(4-) + 3 Water => Dihydroneopterin + 2 proton + 3 hydrogenphosphate | cytosol | 3.1.3.1 | D809_RS0105490 | -
DHNPA: dihydroneopterin aldolase | Dihydroneopterin => 2-Amino-4-hydroxy-6-hydroxymethyl-7,8-dihydropteridine + glycolaldehyde | cytosol | 4.1.2.25 | 1317130.3.2165_7.peg | -
HPPK: 2-amino-4-hydroxy-6-hydroxymethyldihydropteridine diphosphokinase | 2-Amino-4-hydroxy-6-hydroxymethyl-7,8-dihydropteridine + ATP => 2-Amino-4-hydroxy-6-hydroxymethyl-7,8-dihydropteridine diphosphate + AMP + proton | cytosol | 2.7.6.3 | 1317130.3.271.peg | -
DAPMDH: Meso-diaminopimelate D-dehydrogenase | meso-2,6-Diaminoheptanedioate + Water + Nicotinamide adenine dinucleotide phosphate <=> proton + L-2-Amino-6-oxopimelate + Nicotinamide adenine dinucleotide phosphate - reduced + Ammonium | cytosol | 1.4.1.16 | 1317130.3.531.peg | -
DNTPPA: Dihydroneopterin triphosphate pyrophosphatase | 7,8-dihydroneopterin 3-triphosphate(4-) + Water => Dihydroneopterin monophosphate + proton + Diphosphate | cytosol | 3.6.1.- | - | -
DNMPPA: Dihydroneopterin monophosphate dephosphorylase | Dihydroneopterin monophosphate + Water => Dihydroneopterin + hydrogenphosphate | cytosol | 3.6.1.- | - | -
FTHFCL: 5-Formethyltetrahydrofolate Cyclo-Ligase | 5-formyltetrahydrofolate(2-) + ATP => ADP + 5,10-Methenyltetrahydrofolate + hydrogenphosphate | cytosol | 6.3.3.2 | D809_RS0103155 | -
MTHFC: Methenyltetrahydrofolate Cyclohydrolase | Water + 5,10-Methenyltetrahydrofolate <=> 10-Formyltetrahydrofolate + proton | cytosol | 3.5.4.9 | D809_RS0121340 and D809_RS0121340 | -
FTHFD: formyltetrahydrofolate deformylase | 10-Formyltetrahydrofolate + Water => Formate + proton + 5,6,7,8-Tetrahydrofolate | cytosol | 3.5.1.10 | D809_RS0121575 | -
MTHFD: Methylenetetrahydrofolate Dehydrogenase (NADP) | 5,10-Methylenetetrahydrofolate + Nicotinamide adenine dinucleotide phosphate <=> 5,10-Methenyltetrahydrofolate + Nicotinamide adenine dinucleotide phosphate - reduced | cytosol | 1.5.1.5 | D809_RS0121340 and D809_RS0121340 | -
METFR: methylenetetrahydrofolate reductase NADPH2 | 5-Methyltetrahydrofolate + Nicotinamide adenine dinucleotide phosphate <=> 2 proton + 5,10-Methylenetetrahydrofolate + Nicotinamide adenine dinucleotide phosphate - reduced | cytosol | 1.5.1.20 | D809_RS0121850 | -
r0120: GTP 7, 8-8, 9-Dihydrolase | GTP + Water => Formamidopyrimidine nucleoside triphosphate | cytosol | 3.5.4.16 | D809_RS0112375 | -
r0775: Formamidopyrimidine Nucleoside Triphosphate 7, 8-8, 9-Dihydrolase | Formamidopyrimidine nucleoside triphosphate + Water => 2,5-Diaminopyrimidine nucleoside triphosphate + Formate + proton | cytosol | 3.5.4.16 | D809_RS0112375 | -
r0777: GTP 7, 8-8, 9-Dihydrolase | 2,5-Diaminopyrimidine nucleoside triphosphate => 2,5-Diamino-6-(5-triphosphoryl-3,4-trihydroxy-2-oxopentyl)- amino-4-oxopyrimidine | cytosol | 3.5.4.16 | D809_RS0112375 | -
r0708: 2-Amino-4-Hydroxy-6- (Erythro-1, 2, 3-Trihydroxypropyl) Dihydropteridine Triphosphate 7, 8-8, 9-Dihydrolase | 7,8-dihydroneopterin 3-triphosphate(4-) + Water => 2,5-Diamino-6-(5-triphosphoryl-3,4-trihydroxy-2-oxopentyl)- amino-4-oxopyrimidine | cytosol | 3.5.4.16 | D809_RS0112375 | -